gsmnSCv4.0 (MEWorkbench/biocomponents): genome-scale metabolic model of Streptomyces coelicolor A3(2)
File iIB700.xml in the GitHub repository MEWorkbench/biocomponents.

The model has 972 reactions, 602 metabolites and 711 genes. Metabolites by compartment: cytosol 496, extra_organism 106.
The model file names no subsystems; reactions are grouped by the subsystem or pathway that their identifiers have in BiGG, VMH, KEGG or MetaCyc, so a group may be only a fragment of its pathway.

Subsystems (reactions, genes):
- Reactions with no subsystem: 808, 671
- Transport: 164, 40